One subsystem of AGORA2 Cutibacterium acnes HL082PA1, a genome-scale metabolic model of Cutibacterium acnes HL082PA1, version 2.01: 10 reactions and 19 genes.

1. 3, 4-Dihydroxyphenylethyleneglycol:NAD+ Oxidoreductase, EC 1.1.1.1
   3,4-Dihydroxymandelaldehyde + H+ + NADH <-> 3,4-Dihydroxyphenylethyleneglycol + NAD+  (cytosol)
   Genes: HMPREF9618_RS07730 or HMPREF9618_RS10950 or HMPREF9618_RS02450 or HMPREF9618_RS10200 or WP_002520084.1 or WP_002515577.1
   Rhea 31150; KEGG R04880; MetaNetX MNXR94833

2. 2-hydroxyhepta-2,4-diene-1,7-dioate isomerase, EC 4.1.1.68
   2-Hydroxyhepta-2-4-dienedioate <-> 2-Oxohept-3-ene-1,7-dioate  (cytosol)
   Genes: WP_002516499.1
   MetaNetX MNXR85184

3. Arogenate dehydrogenase (NAD+), EC 1.3.1.43
   L-Arogenate + NAD+ <-> CO2 + NADH + L-tyrosine  (cytosol)
   Genes: 765120.3.1778_22.peg
   MetaNetX MNXR7251

4. Arogenate dehydrogenase (NADP+), EC 1.3.1.78
   L-Arogenate + NADP+ <-> CO2 + NADPH + L-tyrosine  (cytosol)
   Genes: HMPREF9618_RS03095
   MetaNetX MNXR8606

5. Tyrosine Transaminase, EC 2.6.1.1, 2.6.1.5, 2.6.1.57, 2.6.1.9
   2-Oxoglutarate + L-tyrosine <-> 3-(4-hydroxyphenyl)pyruvate + L-glutamate  (cytosol)
   Genes: 765120.3.1835_20.peg or 765120.3.2130_21.peg or 765120.3.2131_21.peg or 765120.3.743_17.peg
   KEGG R00734; MetaNetX MNXR105000

6. 4-Hydroxyphenylpyruvate:oxygen oxidoreductase (decarboxylating)
   2 3-(4-hydroxyphenyl)pyruvate + O2 -> 2 4-hydroxyphenylacetate + 2 CO2  (cytosol)
   Genes: WP_002516994.1

7. 3-Maleylpyruvate cis-trans-isomerase
   Maleylpyruvate <-> 3-Fumarylpyruvate  (cytosol)
   Genes: WP_002525657.1

8. PrephenateNADP+ oxidoreductase(decarboxylating), EC 1.3.1.13
   NADP+ + Prephenate -> 3-(4-hydroxyphenyl)pyruvate + CO2 + NADPH  (cytosol)
   Genes: WP_011183816.1
   MetaNetX MNXR4403

9. ATP:[protein]-L-tyrosine O-phosphotransferase (receptor-type)
   ATP + H+ + Protein tyrosine <-> Protein Tyrosine Phosphate + ADP  (cytosol)
   Genes: HMPREF9618_RS07365 or WP_002515030.1

10. Catechol O-Methyltransferase, EC 2.1.1.6
   S-Adenosyl-L-methionine + Tyramine -> N-methyltyraminium + S-Adenosyl-L-homocysteine + H+  (cytosol)
   Genes: HMPREF9618_RS09660
   MetaNetX MNXR7608

Subsystem: Tyrosine metabolism